One subsystem of iPiccel954_patched (pnnl/p_celeri_GEM), a genome-scale metabolic model of an organism or community that the file does not name: 62 reactions and 46 genes.

1. ferrocytochrome c recycle, chloroplast
   2 Ferrocytochrome c + NAD+ -> 2 Ferricytochrome c + NADH  (chloroplast)

2. 10-Formyltetrahydrofolate:L-glutamate ligase (ADP-forming), EC 6.3.2.17
   10-Formyltetrahydrofolate + ATP + L-Glutamate -> 10-Formyltetrahydrofolyl L-glutamate + ADP + 2 H+ + Phosphate  (mitochondrion)
   Genes: GENE4064403 or GENE4062093 or GENE4064403 or GENE4062093
   MetaNetX MNXR137935

3. chorismate:L-glutamine_aminotransferase, EC 2.6.1.85
   chorismate + L-Glutamine -> 4-Amino-4-deoxychorismate + L-Glutamate  (cytosol)
   Genes: (GENE4063743 or GENE4067248) and (GENE4067248 or GENE4066607 or GENE4063743)
   Rhea 11672, 11673; KEGG R01716; MetaNetX MNXR95440

4. 4-amino-4-deoxychorismate_pyruvate-lyase, EC 4.1.3.38
   4-Amino-4-deoxychorismate -> 4-Aminobenzoate + Pyruvate  (cytosol)
   Genes: GENE4068914
   Rhea 16201, 16202; KEGG R05553; MetaNetX MNXR95436

5. 2-Amino-4-hydroxy-6-hydroxymethyl-7,8-dihydropteridine:4-aminobenzoate_2-amino-4-hydroxydihydropteridine-6-methenyltransferase
   2-Amino-4-hydroxy-6-hydroxymethyl-7,8-dihydropteridine + 4-Aminobenzoate -> Dihydropteroate + H2O  (cytosol)
   Genes: GENE4064867
   MetaNetX MNXR142732

6. 7,8-dihydropteroate:L-glutamate ligase (ADP-forming), EC 6.3.2.12, 6.3.2.17
   ATP + Dihydropteroate + L-Glutamate -> ADP + 7,8-Dihydrofolate + Phosphate  (cytosol)
   Genes: GENE4062093 or GENE4064403
   Rhea 23584, 23585; KEGG R02237; MetaNetX MNXR140043

7. Dihydrofolate reductase (NAD+), EC 1.5.1.3
   7,8-Dihydrofolate + NADH -> NAD+ + 5,6,7,8-Tetrahydrofolate  (cytosol)
   Genes: GENE4063768
   KEGG R00936; MetaNetX MNXR97402

8. Dihydrofolate reductase (NADP+), EC 1.5.1.3
   7,8-Dihydrofolate + NADPH -> NADP+ + 5,6,7,8-Tetrahydrofolate  (cytosol)
   Genes: GENE4063768
   Rhea 15009, 15010; KEGG R00939; MetaNetX MNXR97401

9. 2-Amino-4-hydroxy-6-hydroxymethyl-7,8-dihydropteridine-diphosphate:4-aminobenzoate_2-amino-4-hydroxydihydropteridine-6-methenyltransferase, EC 2.5.1.15
   2-Amino-7,8-dihydro-4-hydroxy-6-(diphosphooxymethyl)pteridine + 4-Aminobenzoate -> Dihydropteroate + Diphosphate  (cytosol)
   Genes: GENE4064867
   MetaNetX MNXR143108

10. 10-Formyltetrahydrofolate:L-glutamate ligase (ADP-forming), EC 6.3.2.17
   10-Formyltetrahydrofolate + ATP + L-Glutamate -> 10-Formyltetrahydrofolyl L-glutamate + ADP + 2 H+ + Phosphate  (cytosol)
   Genes: GENE4062093 or GENE4064403
   MetaNetX MNXR137935

11. Dihydrofolate:NAD+_oxidoreductase, EC 1.5.1.3
   Folate + NADH -> 7,8-Dihydrofolate + NAD+  (cytosol)
   Genes: GENE4063768
   KEGG R02235; MetaNetX MNXR97399

12. GTP_7,8-8,9-dihydrolase, EC 3.5.4.16
   GTP + H2O -> 2-Amino-4-hydroxy-6-(erythro-1,2,3-trihydroxypropyl)dihydropteridinetriphosphate + Formate  (cytosol)
   Genes: GENE4068890
   Rhea 17473, 17474; KEGG R00424; MetaNetX MNXR100453

13. Dihydroneopterin triphosphate pyrophosphatase, EC 3.6.1.67
   2-Amino-4-hydroxy-6-(erythro-1,2,3-trihydroxypropyl)dihydropteridinetriphosphate + H2O -> Dihydroneopterin phosphate + Diphosphate  (cytosol)
   Genes: GENE4064810
   Rhea 25302, 25303; KEGG R04638; MetaNetX MNXR97680

14. Dihydroneopterin monophosphate dephosphorylase, EC 3.6.1.-
   Dihydroneopterin phosphate + H2O -> 2-Amino-4-hydroxy-6-(D-erythro-1,2,3-trihydroxypropyl)-7,8-dihydropteridine + Phosphate  (cytosol)
   Genes: GENE4064810
   Rhea 25306, 25307; KEGG R04621; MetaNetX MNXR126238

15. 2-Amino-4-hydroxy-6-(D-erythro-1,2,3-trihydroxypropyl)-7,8-dihydropteridine_glycolaldehyde-lyase
   2-Amino-4-hydroxy-6-(D-erythro-1,2,3-trihydroxypropyl)-7,8-dihydropteridine <-> 2-Amino-4-hydroxy-6-hydroxymethyl-7,8-dihydropteridine + Glycolaldehyde  (cytosol)
   Genes: GENE4067695
   MetaNetX MNXR138235

16. ATP:2-amino-4-hydroxy-6-hydroxymethyl-7,8-dihydropteridine_6'-pyrophosphotransferase
   2-Amino-4-hydroxy-6-hydroxymethyl-7,8-dihydropteridine + ATP -> 2-Amino-7,8-dihydro-4-hydroxy-6-(diphosphooxymethyl)pteridine + AMP  (cytosol)
   Genes: GENE4068890
   MetaNetX MNXR138523

17. dimethylbenzimidazole-riboflavin_conversion
   5,6-Dimethylbenzimidazole + H2O + Ammonium + Nicotinate D-ribonucleotide + 3 O2 <-> 3 Formate + Phosphate + Riboflavin  (cytosol)
   MetaNetX MNXR97179

18. 5,6,7,8-Tetrahydrofolate:NAD+_oxidoreductase, EC 1.5.1.3
   Folate + 2 NADH -> 2 NAD+ + 5,6,7,8-Tetrahydrofolate  (cytosol)
   Genes: GENE4063768
   KEGG R00937; MetaNetX MNXR104809

19. 5,6,7,8-Tetrahydrofolate:NADP+_oxidoreductase, EC 1.5.1.3
   Folate + 2 NADPH -> 2 NADP+ + 5,6,7,8-Tetrahydrofolate  (cytosol)
   Genes: GENE4063768
   KEGG R00940; MetaNetX MNXR104810

20. ATP:NAD+_2'-phosphotransferase, EC 2.7.1.23
   ATP + NAD+ -> ADP + NADP+  (cytosol)
   Genes: GENE4066228 or GENE4062478 or GENE4062478 or GENE4066228 or GENE4062478 or GENE4066228
   Rhea 18629, 18630; KEGG R00104; MetaNetX MNXR101882

21. deamido-NAD+:L-glutamine amido-ligase (AMP-forming), EC 6.3.5.1
   ATP + Deamino-NAD+ + L-Glutamine + H2O -> AMP + L-Glutamate + NAD+ + Diphosphate  (cytosol)
   Genes: GENE4068998
   Rhea 24384, 24385; KEGG R00257; MetaNetX MNXR97678

22. deamido-NAD+:L-glutamine amido-ligase (AMP-forming), chloroplast, EC 6.3.5.1
   ATP + Deamino-NAD+ + L-Glutamine + H2O -> AMP + L-Glutamate + NAD+ + Diphosphate  (chloroplast)
   Genes: GENE4068998
   Rhea 24384, 24385; KEGG R00257; MetaNetX MNXR97678

23. NADP+_2'-phosphohydrolase, EC 3.1.3.-, 3.1.3.1, 3.1.3.2
   NAD+ + Phosphate -> H2O + NADP+  (cytosol)
   Rhea 28050, 28051; KEGG R00118; MetaNetX MNXR101798

24. NAD synthase (nh3), EC 6.3.1.5, 6.3.5.1
   ATP + Deamino-NAD+ + Ammonium -> AMP + NAD+ + Diphosphate  (cytosol)
   Genes: GENE4068998
   Rhea 21188, 21189; KEGG R00189; MetaNetX MNXR101897

25. nicotinamide_phosphoribosyltransferase, EC 2.4.2.12
   NMN + Diphosphate <-> Nicotinamide + 5-Phospho-alpha-D-ribose 1-diphosphate  (cytosol)
   Genes: GENE4063100
   Rhea 16149, 16150; KEGG R01271; MetaNetX MNXR101911

26. nicotinamide ribonucleotide phosphohydrolase, EC 3.1.3.-, 3.1.3.5
   H2O + NMN -> Phosphate + N-Ribosylnicotinamide  (cytosol)
   Genes: GENE4067392 or GENE4063822 or GENE4067392 or GENE4063822 or GENE4067392 or GENE4063822
   Rhea 30815, 30816; KEGG R02323; MetaNetX MNXR101970

27. NADPH:NAD+_oxidoreductase, EC 1.6.1.1, 1.6.1.2, 1.6.1.3
   NAD+ + NADPH -> NADH + NADP+  (mitochondrion)
   Rhea 11692, 11693; KEGG R00112; MetaNetX MNXR101898

28. Folate_reductase, EC 1.5.1.3
   Folate + NADPH -> 7,8-Dihydrofolate + NADP+  (cytosol)
   Genes: GENE4063768
   Rhea 31103, 31104; KEGG R02236; MetaNetX MNXR97400

29. 5-Formiminotetrahydrofolate ammonia-lyase (cyclizing), EC 4.3.1.4
   5,10-Methenyltetrahydrofolate + Ammonium -> 5-Formiminotetrahydrofolate  (cytosol)
   Genes: GENE4065955
   Rhea 22736, 22737; KEGG R02302; MetaNetX MNXR99667

30. 5-Formyltetrahydrofolate cyclo-ligase (ADP-forming), EC 6.3.3.2
   5-Formyltetrahydrofolate + ATP -> ADP + 5,10-Methenyltetrahydrofolate + Phosphate  (mitochondrion)
   Genes: GENE4062763
   Rhea 10488, 10489; KEGG R02301; MetaNetX MNXR99668

31. 5,10-Methylenetetrahydrofolate:dUMP_C-methyltransferase, EC 2.1.1.45
   dUMP + 5,10-Methylenetetrahydrofolate -> 7,8-Dihydrofolate + dTMP  (cytosol)
   Genes: GENE4063768
   Rhea 12104, 12105; KEGG R02101; MetaNetX MNXR104889

32. 5,10-Methenyltetrahydrofolate_aminomethyltransferase, EC 2.1.2.10
   5-Formyltetrahydrofolate -> H2O + 5,10-Methenyltetrahydrofolate  (mitochondrion)
   Genes: (GENE4067145 or GENE4062072) and (GENE4063287 or GENE4068989)
   Rhea 34767, 34768; KEGG R02300; MetaNetX MNXR99614

33. 5-methyltetrahydrofolate:NAD+_oxidoreductase, EC 1.5.1.20
   5,10-Methylenetetrahydrofolate + NADH -> 5-Methyltetrahydrofolate + NAD+  (mitochondrion)
   Genes: GENE4062937
   Rhea 19821, 19822; KEGG R07168; MetaNetX MNXR101751

34. 5-Methyltetrahydrofolate:L-homocysteine_S-methyltransferase, EC 2.1.1.13
   5-Methyltetrahydrofolate + L-Homocysteine <-> L-Methionine + 5,6,7,8-Tetrahydrofolate  (mitochondrion)
   Genes: GENE4066392
   Rhea 11172, 11173; KEGG R00946; MetaNetX MNXR101481

35. N2-Formyl-N1-(5-phospho-D-ribosyl)glycinamide formyltransferase, mitochondria, EC 2.1.2.2
   N2-Formyl-N1-(5-phospho-D-ribosyl)glycinamide + 5,6,7,8-Tetrahydrofolate -> N1-(5-Phospho-D-ribosyl)glycinamide + H2O + 5,10-Methenyltetrahydrofolate  (mitochondrion)
   Genes: GENE4063199 or GENE4068263
   Rhea 31131, 31132; KEGG R04326; MetaNetX MNXR99592

36. 10-Formyltetrahydrofolate:5'-phosphoribosylglycinamide formyltransferase, mitochondria, EC 2.1.2.2
   10-Formyltetrahydrofolate + N1-(5-Phospho-D-ribosyl)glycinamide -> N2-Formyl-N1-(5-phospho-D-ribosyl)glycinamide + 5,6,7,8-Tetrahydrofolate  (mitochondrion)
   Genes: GENE4063199 or GENE4068263
   Rhea 15053, 15054; KEGG R04325; MetaNetX MNXR99623

37. 5-methyltetrahydrofolate:NADP+_oxidoreductase
   5,10-Methylenetetrahydrofolate + NADPH -> 5-Methyltetrahydrofolate + NADP+  (mitochondrion) Closed in the default model.

38. alpha-ribazole_synthase, EC 3.1.3.73
   N1-(5-Phospho-alpha-D-ribosyl)-5,6-dimethylbenzimidazole + H2O -> Phosphate + N1-(alpha-D-ribosyl)-5,6-dimethylbenzimidazole  (cytosol)
   Rhea 24456, 24457; KEGG R04594; MetaNetX MNXR104116

39. GTP 7,8-8,9-dihydrolase (diphosphate-forming)
   GTP + 3 H2O -> 2,5-Diamino-6-hydroxy-4-(5'-phosphoribosylamino)-pyrimidine + Formate + Diphosphate  (chloroplast)
   Genes: GENE4062148 or GENE4068450 or GENE4068450
   MetaNetX MNXR100454

40. 2,5-Diamino-6-hydroxy-4-(5-phosphoribosylamino)-pyrimidine_2-aminohydrolase
   2,5-Diamino-6-hydroxy-4-(5'-phosphoribosylamino)-pyrimidine + H2O -> 5-Amino-6-(5'-phosphoribosylamino)uracil + Ammonium  (chloroplast)
   Genes: GENE4067715
   MetaNetX MNXR97430

41. 5-amino-6-(5-phosphoribitylamino)uracil:NADP+_1'-oxidoreductase, EC 1.1.1.193
   5-Amino-6-(5'-phosphoribosylamino)uracil + NADPH -> 5-Amino-6-(5'-phosphoribitylamino)uracil + NADP+  (chloroplast)
   Genes: GENE4068743
   Rhea 17845, 17846; KEGG R03458; MetaNetX MNXR95898

42. 5-Amino-6-(1-D-ribitylamino)uracil_synthase, EC 3.1.3.-, 3.1.3.104
   5-Amino-6-(5'-phosphoribitylamino)uracil + H2O -> 4-(1-D-Ribitylamino)-5-aminouracil + Phosphate  (chloroplast)
   Rhea 25197, 25198; KEGG R07280; MetaNetX MNXR96145

43. 6,7-Dimethyl-8-(1-D-ribityl)lumazine:6,7-dimethyl-8-(1-D-ribityl) lumazine 2,3-butanediyltransferase, EC 2.5.1.78, 2.5.1.9
   4-(1-D-Ribitylamino)-5-aminouracil + 3,4-dihydroxy-2-butanone 4-phosphate -> 6,7-Dimethyl-8-(1-D-ribityl)lumazine + 2 H2O + Phosphate  (chloroplast)
   Genes: GENE4064833
   KEGG R04457; MetaNetX MNXR97501

44. riboflavin_synthase, EC 2.5.1.9
   2 6,7-Dimethyl-8-(1-D-ribityl)lumazine -> 4-(1-D-Ribitylamino)-5-aminouracil + Riboflavin  (chloroplast)
   Genes: GENE4063132
   Rhea 20772, 20773; KEGG R00066; MetaNetX MNXR103430

45. D-ribulose 5-phosphate formate-lyase
   alpha-D-Ribose 5-phosphate -> 3,4-dihydroxy-2-butanone 4-phosphate + Formate  (chloroplast)
   Genes: GENE4062148
   MetaNetX MNXR103409

46. Pyridoxine 5-phosphate:oxygen oxidoreductase, EC 1.4.3.5
   O2 + Pyridoxine phosphate -> Hydrogen peroxide + Pyridoxal phosphate  (cytosol)
   Genes: GENE4064990 or GENE4062242
   Rhea 15149, 15150; KEGG R00278; MetaNetX MNXR102438

47. Pyridoxamine-5'-phosphate:oxygen oxidoreductase (deaminating), EC 1.4.3.5
   H2O + O2 + Pyridoxamine phosphate -> Hydrogen peroxide + Ammonium + Pyridoxal phosphate  (cytosol)
   Genes: GENE4064990 or GENE4062242
   Rhea 15817, 15818; KEGG R00277; MetaNetX MNXR103355

48. Pyridoxamine:oxygen oxidoreductase (deaminating), EC 1.4.3.5
   H2O + O2 + Pyridoxamine -> Hydrogen peroxide + Ammonium + Pyridoxal  (cytosol)
   Genes: GENE4064990 or GENE4062242
   MetaNetX MNXR103365

49. Pyridoxal:oxygen_4-oxidoreductase, EC 1.2.3.8
   H2O + O2 + Pyridoxal -> 4-Pyridoxate + Hydrogen peroxide  (cytosol)
   Genes: GENE4065724 or GENE4065724
   MetaNetX MNXR103360

50. Pyridoxine:NADP+_4-oxidoreductase, EC 1.1.1.65
   NADPH + Pyridoxal -> NADP+ + Pyridoxine  (cytosol)
   Genes: GENE4066946 or GENE4064446
   Rhea 16129, 16130; KEGG R01708; MetaNetX MNXR103366

51. Pyridoxine:oxygen oxidoreductase (deaminating), EC 1.1.3.12, 1.4.3.5
   O2 + Pyridoxine -> Hydrogen peroxide + Pyridoxal  (cytosol)
   Genes: GENE4064990 or GENE4062242
   Rhea 15033, 15034; KEGG R01711; MetaNetX MNXR103363

52. Pyridoxal 5-phosphate synthase, EC 4.3.3.6
   D-glyceraldehyde 3-phosphate + L-Glutamine + D-Ribulose 5-phosphate -> L-Glutamate + 3 H2O + Phosphate + Pyridoxal phosphate  (cytosol)
   Genes: GENE4062909 and GENE4068975
   KEGG R07456; MetaNetX MNXR103369

53. Methenyltetrahydrofolate_cyclohydrolase, EC 1.5.1.15, 3.5.4.9
   H2O + 5,10-Methenyltetrahydrofolate -> 10-Formyltetrahydrofolate  (cytosol)
   Rhea 23700, 23701; KEGG R01655; MetaNetX MNXR101748 Closed in the default model.

54. 10-formyltetrahydrofolate:NADP+_oxidoreductase, EC 1.5.1.6
   10-Formyltetrahydrofolate + H2O + NADP+ -> CO2 + NADPH + 5,6,7,8-Tetrahydrofolate  (cytosol)
   Genes: GENE4064502 or GENE4063301 or GENE4068543 or GENE4063811
   Rhea 10180, 10181; KEGG R00941; MetaNetX MNXR99670

55. N2-Formyl-N1-(5-phospho-D-ribosyl)glycinamide formyltransferase, chloroplast, EC 2.1.2.2
   N2-Formyl-N1-(5-phospho-D-ribosyl)glycinamide + 5,6,7,8-Tetrahydrofolate -> N1-(5-Phospho-D-ribosyl)glycinamide + H2O + 5,10-Methenyltetrahydrofolate  (chloroplast)
   Genes: GENE4063199 or GENE4065909
   Rhea 31131, 31132; KEGG R04326; MetaNetX MNXR99592

56. 10-Formyltetrahydrofolate:5'-phosphoribosylglycinamide formyltransferase, chloroplast, EC 2.1.2.2
   10-Formyltetrahydrofolate + N1-(5-Phospho-D-ribosyl)glycinamide -> N2-Formyl-N1-(5-phospho-D-ribosyl)glycinamide + 5,6,7,8-Tetrahydrofolate  (chloroplast)
   Genes: GENE4063199 or GENE4065909
   Rhea 15053, 15054; KEGG R04325; MetaNetX MNXR99623

57. phosphomethylpyrimidine_kinase
   4-Amino-2-methyl-5-phosphomethylpyrimidine + ATP -> 2-Methyl-4-amino-5-hydroxymethylpyrimidine diphosphate + ADP  (chloroplast)

58. thiamine-phosphate diphosphorylase (4-Methyl-5-(2-phosphoethyl)thiazole using)
   2-Methyl-4-amino-5-hydroxymethylpyrimidine diphosphate + 4-Methyl-5-(2-phosphoethyl)-thiazole -> Diphosphate + Thiamin monophosphate  (chloroplast)
   Genes: GENE4063681

59. thiamin_phosphatase
   H2O + Thiamin monophosphate -> Phosphate + Thiamin  (chloroplast)

60. thiaminase
   H2O + Thiamin -> 4-Amino-5-hydroxymethyl-2-methylpyrimidine + 4-Methyl-5-(2-hydroxyethyl)-thiazole  (chloroplast)

61. hydroxymethylpyrimidine kinase (ATP)
   4-Amino-5-hydroxymethyl-2-methylpyrimidine + ATP -> 4-Amino-2-methyl-5-phosphomethylpyrimidine + ADP  (chloroplast)

62. hydroxyethylthiazole_kinase
   4-Methyl-5-(2-hydroxyethyl)-thiazole + ATP -> 4-Methyl-5-(2-phosphoethyl)-thiazole + ADP  (chloroplast)

Genes: GENE4062093, GENE4064403, GENE4068914, GENE4063743, GENE4067248, GENE4066607, GENE4063768, GENE4067695, GENE4064867, GENE4064810, GENE4068890, GENE4066228, GENE4062478, GENE4068998, GENE4063100, GENE4067392, GENE4063822, GENE4063199, GENE4065909, GENE4068263, GENE4065955, GENE4062763, GENE4064502, GENE4063301, GENE4068543, GENE4063811, GENE4066392, GENE4067145, GENE4062072, GENE4063287, GENE4068989, GENE4062937, GENE4068743, GENE4067715, GENE4064833, GENE4062148, GENE4068450, GENE4063132, GENE4064990, GENE4062242, GENE4065724, GENE4066946, GENE4064446, GENE4062909, GENE4068975, GENE4063681

Subsystem: Cofactor and Prosthetic Group Biosynthesis